One subsystem of SGB_006 (petemeng/metagenomics-best-practices), a genome-scale metabolic model of an organism or community that the file does not name: 26 reactions and 29 genes.

- 5 H+ [cytosol] + NADH [cytosol] + Ubiquinone-8 [cytosol] <-> NAD [cytosol] + 4 H+ [extracellular space] + Ubiquinol-8 [cytosol]. NADH dehydrogenase (ubiquinone-8 & 3 protons) (periplasm) (EC 7.1.1.2), encoded by SGB_006__k141_29594_4.
- H+ + NADH + Ubiquinone-8 -> NAD + Ubiquinol-8 in the cytosol. dihydronicotinamide adenine dinucleotide-coenzyme Q reductase (EC 7.1.1.2), encoded by SGB_006__k141_29594_4.
- H+ + NADH + Ubiquinone-6 -> NAD + Ubiquinol-6 in the cytosol. Complex I dehydrogenase (EC 7.1.1.2), encoded by SGB_006__k141_29594_4.
- 2 Cytochrome c3+ [extracellular space] + Ubiquinol-8 [extracellular space] -> 2 H+ [cytosol] + 2 Cytochrome c2+ [extracellular space] + Ubiquinone-8 [extracellular space]. ubiquinol---cytochrome-c reductase (EC 7.1.1.8), encoded by SGB_006__k141_16571_2 or SGB_006__k141_25549_4 or SGB_006__k141_7426_5.
- H+ + NADH + methylmenaquinone 7 -> NAD + methymenaquinol 7 in the cytosol. NADH dehydrogenase (methylmenaquinone7 & no proton) (EC 7.1.1.2), encoded by SGB_006__k141_29594_4.
- 5 H+ [cytosol] + NADH [cytosol] + methylmenaquinone 7 [cytosol] <-> NAD [cytosol] + 4 H+ [extracellular space] + methymenaquinol 7 [cytosol]. NADH dehydrogenase (methylmenaquinone-7 & 4 protons) (EC 7.1.1.2), encoded by SGB_006__k141_29594_4.
- H+ + NADH + Menaquinone 7 -> NAD + mql7 in the cytosol. quinone reductase (EC 7.1.1.2), encoded by SGB_006__k141_29594_4.
- H+ [cytosol] + 2 Cytochrome c3+ [cytosol] + mql7 [cytosol] <-> 2 Cytochrome c2+ [cytosol] + 3 H+ [extracellular space] + Menaquinone 7 [cytosol]. cytochrome-c reductase (menaquinol 7: 3 protons) (EC 7.1.1.8), encoded by SGB_006__k141_16571_2 or SGB_006__k141_25549_4 or SGB_006__k141_7426_5.
- 8 H+ [cytosol] + O2 [cytosol] + 4 Cytochrome c2+ [cytosol] -> 2 H2O [cytosol] + 4 Cytochrome c3+ [cytosol] + 4 H+ [extracellular space]. cytochrome c oxidase Complex IV (EC 7.1.1.9), encoded by SGB_006__k141_14625_3 and (SGB_006__k141_14625_5 or SGB_006__k141_18496_2 or SGB_006__k141_19924_6) and (SGB_006__k141_14625_6 or SGB_006__k141_19924_5 or SGB_006__k141_29065_1).
- 2 Cytochrome c3+ + QH2 -> 2 H+ + 2 Cytochrome c2+ + Q in the cytosol. Ubiquinol:ferricytochrome-c oxidoreductase (EC 7.1.1.8), encoded by SGB_006__k141_16571_2 or SGB_006__k141_25549_4 or SGB_006__k141_7426_5.
- H+ + NADH + Q -> NAD + QH2 in the cytosol. NADH:ubiquinone oxidoreductase (EC 7.1.1.2), encoded by ((SGB_006__k141_15683_2 or SGB_006__k141_3584_5) and (SGB_006__k141_15683_3 or SGB_006__k141_3584_4) and SGB_006__k141_15683_4 and (SGB_006__k141_15683_5 or SGB_006__k141_3584_2) and (SGB_006__k141_15683_6 or SGB_006__k141_26240_9) and (SGB_006__k141_15683_7 or SGB_006__k141_26240_8)) or SGB_006__k141_29594_4.
- 2 Cytochrome c3+ [cytosol] + Ubiquinol-8 [cytosol] -> 2 Cytochrome c2+ [cytosol] + 2 H+ [extracellular space] + Ubiquinone-8 [cytosol]. cytochrome-c reductase (ubiquinol8: 4 protons translocated) (EC 7.1.1.8), encoded by SGB_006__k141_16571_2 or SGB_006__k141_25549_4 or SGB_006__k141_7426_5.
- 5 H+ [cytosol] + NADH [cytosol] + Menaquinone 7 [cytosol] -> NAD [cytosol] + 4 H+ [extracellular space] + mql7 [cytosol]. NADH dehydrogenase (menaquinone-7 & 4 protons) (EC 7.1.1.2), encoded by SGB_006__k141_29594_4.
- Fumarate + Menaquinol 8 -> Succinate + Menaquinone 8 in the cytosol. fumarate reductase (EC 1.3.5.1), encoded by SGB_006__k141_1187_10 or SGB_006__k141_39659_10 or SGB_006__k141_39659_9 or SGB_006__k141_45674_4 or SGB_006__k141_49845_2 or SGB_006__k141_54626_13 or SGB_006__k141_8502_6.
- Succinate + Ubiquinone-8 -> Fumarate + Ubiquinol-8 in the cytosol. fumarate reductase complex (i.e. FRD, involved in anaerobic respiration, repressed in aerobic respiration) (EC 1.3.5.1), encoded by SGB_006__k141_1187_10 or SGB_006__k141_39659_10 or SGB_006__k141_39659_9 or SGB_006__k141_45674_4 or SGB_006__k141_49845_2 or SGB_006__k141_54626_13 or SGB_006__k141_8502_6.
- Fumarate + 2-Demethylmenaquinol 8 -> Succinate + 2-Demethylmenaquinone 8 in the cytosol. fumarate reductase (EC 1.3.5.1), encoded by SGB_006__k141_1187_10 or SGB_006__k141_39659_10 or SGB_006__k141_39659_9 or SGB_006__k141_45674_4 or SGB_006__k141_49845_2 or SGB_006__k141_54626_13 or SGB_006__k141_8502_6.
- Succinate + Ubiquinone-6 -> Fumarate + Ubiquinol-6 in the cytosol. Succinic dehydrogenase (EC 1.3.5.1), encoded by SGB_006__k141_1187_10 or SGB_006__k141_39659_10 or SGB_006__k141_39659_9 or SGB_006__k141_45674_4 or SGB_006__k141_49845_2 or SGB_006__k141_54626_13 or SGB_006__k141_8502_6.
- Fumarate + Menaquinol6 -> Succinate + Menaquinone6 in the cytosol. fumarate reductase (EC 1.3.5.1), encoded by SGB_006__k141_1187_10 or SGB_006__k141_39659_10 or SGB_006__k141_39659_9 or SGB_006__k141_45674_4 or SGB_006__k141_49845_2 or SGB_006__k141_54626_13 or SGB_006__k141_8502_6.
- Fumarate [cytosol] + mql7 [extracellular space] <-> Succinate [cytosol] + Menaquinone 7 [extracellular space]. succinate dehydrogenase (menaquinol 7:0 proton) (EC 1.3.5.1), encoded by SGB_006__k141_1187_10 or SGB_006__k141_39659_10 or SGB_006__k141_39659_9 or SGB_006__k141_45674_4 or SGB_006__k141_49845_2 or SGB_006__k141_54626_13 or SGB_006__k141_8502_6.
- Fumarate [cytosol] + methymenaquinol 7 [extracellular space] -> Succinate [cytosol] + methylmenaquinone 7 [extracellular space]. succinate dehydrogenase (methylmenaquinol 7: 0proton) (EC 1.3.5.1), encoded by SGB_006__k141_1187_10 or SGB_006__k141_39659_10 or SGB_006__k141_39659_9 or SGB_006__k141_45674_4 or SGB_006__k141_49845_2 or SGB_006__k141_54626_13 or SGB_006__k141_8502_6.
- H+ + NADH + 2-Demethylmenaquinone 8 -> NAD + 2-Demethylmenaquinol 8 in the cytosol. quinone reductase (EC 7.1.1.2), encoded by SGB_006__k141_29594_4.
- NAD [cytosol] + 3 H+ [extracellular space] + 2-Demethylmenaquinol 8 [cytosol] -> 4 H+ [cytosol] + NADH [cytosol] + 2-Demethylmenaquinone 8 [cytosol]. NADH dehydrogenase (demethylmenaquinone-8 & 3 protons) (periplasm) (EC 7.1.1.2), encoded by SGB_006__k141_29594_4.
- 3.8 H+ [cytosol] + NADH [cytosol] + 2-Demethylmenaquinone 8 [cytosol] -> NAD [cytosol] + 2.8 H+ [extracellular space] + 2-Demethylmenaquinol 8 [cytosol]. NADH dehydrogenase (demethylmenaquinone-8 & 2.8 protons) (EC 7.1.1.2), encoded by SGB_006__k141_29594_4.
- H+ + NADH + Menaquinone 8 -> NAD + Menaquinol 8 in the cytosol. NADH dehydrogenase (menaquinone-8 & 0 protons) (EC 7.1.1.2), encoded by SGB_006__k141_29594_4.
- NAD [cytosol] + 3 H+ [extracellular space] + Menaquinol 8 [cytosol] -> 4 H+ [cytosol] + NADH [cytosol] + Menaquinone 8 [cytosol]. NADH dehydrogenase (menaquinone-8 & 3 protons) (periplasm) (EC 7.1.1.2), encoded by SGB_006__k141_29594_4.
- 3 H+ [cytosol] + NADH [cytosol] + Menaquinone 8 [cytosol] -> NAD [cytosol] + 2 H+ [extracellular space] + Menaquinol 8 [cytosol]. NADH dehydrogenase (menaquinone-8 & 2 protons) (EC 7.1.1.2), encoded by SGB_006__k141_29594_4.

Genes: SGB_006__k141_29594_4, SGB_006__k141_16571_2, SGB_006__k141_25549_4, SGB_006__k141_7426_5, SGB_006__k141_15683_2, SGB_006__k141_3584_5, SGB_006__k141_15683_3, SGB_006__k141_3584_4, SGB_006__k141_15683_4, SGB_006__k141_15683_5, SGB_006__k141_3584_2, SGB_006__k141_15683_6, SGB_006__k141_26240_9, SGB_006__k141_15683_7, SGB_006__k141_26240_8, SGB_006__k141_1187_10, SGB_006__k141_39659_10, SGB_006__k141_39659_9, SGB_006__k141_45674_4, SGB_006__k141_49845_2, SGB_006__k141_54626_13, SGB_006__k141_8502_6, SGB_006__k141_14625_3, SGB_006__k141_14625_5, SGB_006__k141_18496_2, SGB_006__k141_19924_6, SGB_006__k141_14625_6, SGB_006__k141_19924_5, SGB_006__k141_29065_1

Subsystem: aerobic respiration I (cytochrome c)